One subsystem of AGORA2 Escherichia coli KTE29, a genome-scale metabolic model of Escherichia coli KTE29, version 2.01: 19 reactions and 25 genes.

- L-aspartate + H2O + O2 → Hydrogen peroxide + Ammonium + Oxaloacetate in the cytosol. L-aspartate oxidase (EC 1.4.3.16), encoded by WEQ_RS09950 or WP_001094499.1. MetaNetX MNXR81763.
- L-aspartate + Fumarate → H+ + Iminoaspartate + Succinate in the cytosol. L-aspartate oxidase (EC 1.4.3.16), no gene assigned.
- Dihydroxyacetone phosphate + Iminoaspartate → 2 H2O + phosphate + quinolinate(2-) in the cytosol. quinolinate synthase (EC 4.1.99.-), encoded by 1169348.3.592.peg. MetaNetX MNXR84092.
- 2 H+ + 5-Phospho-alpha-D-ribose 1-diphosphate + quinolinate(2-) → CO2 + Nicotinate D-ribonucleotide + Diphosphate in the cytosol. Nicotinate-Nucleotide Diphosphorylase (Carboxylating) (EC 2.4.2.19), encoded by 1169348.3.4452.peg. Rhea 12736; KEGG R03348; MetaNetX MNXR101980.
- ATP + H+ + Nicotinate D-ribonucleotide → Deamino-NAD+ + Diphosphate in the cytosol. Nicotinate-Nucleotide Adenylyltransferase (EC 2.7.7.1, 2.7.7.18), encoded by 1169348.3.496_4.peg. Rhea 22863; KEGG R03005; MetaNetX MNXR101978.
- ATP + Deamino-NAD+ + Ammonium → AMP + H+ + NAD+ + Diphosphate in the cytosol. NAD synthase (nh3) (EC 6.3.1.5, 6.3.5.1), encoded by 1169348.3.1632.peg. Rhea 21191; KEGG R00189; MetaNetX MNXR101897.
- ATP + Deamino-NAD+ + L-glutamine + H2O → AMP + L-glutamate + H+ + NAD+ + Diphosphate in the cytosol. NAD Synthase (Glutamine-Hydrolysing) (EC 6.3.5.1), encoded by WP_000970143.1. Rhea 24387; KEGG R00257; MetaNetX MNXR97678.
- 5,6-Dimethylbenzimidazole + Nicotinate D-ribonucleotide → N1-(5-Phospho-alpha-D-ribosyl)-5,6-dimethylbenzimidazole + H+ + Nicotinate in the cytosol. Nicotinate-nucleotide dimethylbenzimidazole phosphoribosyltransferase (EC 2.4.2.21), encoded by WP_001193777.1 or WEQ_RS12775. MetaNetX MNXR3837.
- H+ + Nicotinate + 5-Phospho-alpha-D-ribose 1-diphosphate → Nicotinate D-ribonucleotide + Diphosphate in the cytosol. NAPRTase (EC 2.4.2.11), encoded by WEQ_RS17880 or WP_001297200.1. MetaNetX MNXR101910.
- H2O + Nicotinate D-ribonucleotide → Nicotinate D-ribonucleoside + phosphate in the cytosol. Nicotinate D-Ribonucleotide Phosphohydrolase (EC 3.1.3.-, 3.1.3.5), encoded by WEQ_RS20170. Rhea 30938; KEGG R03346; MetaNetX MNXR102027.
- H+ + Nicotinate + alpha-D-Ribose 1-phosphate ⇌ Nicotinate D-ribonucleoside + phosphate in the cytosol. nucleotide phosphatase (EC 2.4.2.1), encoded by WEQ_RS01060 or WP_000224877.1. MetaNetX MNXR3856.
- L-aspartate + O2 → Hydrogen peroxide + H+ + Iminoaspartate in the cytosol. L-aspartate oxidase (EC 1.4.3.16), encoded by 1169348.3.2490.peg. MetaNetX MNXR81767.
- ATP + NAD+ → ADP + H+ + NADP+ in the cytosol. NAD Kinase (EC 2.7.1.23), encoded by WEQ_RS09745. Rhea 18632; KEGG R00104; MetaNetX MNXR101882.
- dTTP + NAD+ → dTDP + H+ + NADP+ in the cytosol. NAD kinase (dTTP) (EC 2.7.1.23), encoded by WEQ_RS09745. MetaNetX MNXR94325.
- ATP + H+ + NMN → NAD+ + Diphosphate in the cytosol. nicotinamide-nucleotide adenylyltransferase (EC 2.7.7.1, 2.7.7.18), encoded by WEQ_RS01030 or WEQ_RS19470. Rhea 21363; KEGG R00137; MetaNetX MNXR95841.
- ADP + H+ + NMN → ATP + N-Ribosylnicotinamide in the cytosol. NMN phosphatase (EC 3.1.3.2), encoded by WEQ_RS01030 or WEQ_RS00860. MetaNetX MNXR4644.
- phosphate + N-Ribosylnicotinamide ⇌ H+ + Nicotinamide + alpha-D-Ribose 1-phosphate in the cytosol. Purine-Nucleoside Phosphorylase (EC 2.4.2.-, 2.4.2.1), encoded by WEQ_RS01060 or WP_000224877.1. KEGG R02294; MetaNetX MNXR103048.
- H2O + Nicotinamide → Nicotinate + Ammonium in the cytosol. nicotinamidase (EC 3.5.1.19), encoded by WEQ_RS13900. MetaNetX MNXR83458.
- NAD+ + NADPH ⇌ NADH + NADP+ in the cytosol. NAD(P) transhydrogenase (B-specific) (EC 1.6.1.1), encoded by (WEQ_RS03035 or WP_001120810.1) or WEQ_RS14720 or (WEQ_RS14725 or WP_000014036.1). MetaNetX MNXR3771.

Subsystem: NAD metabolism